Generated by homology with MetaCyc database (JunGeng/Microbiota-D3): spermidine biosynthesis II
Organism: Odoribacter splanchnicus DSM 20712
4 reactions and 5 genes.

1. aspartate kinase;aspartokinase (ASPARTATEKIN-RXN), EC 2.7.2.4
   ATP + L-aspartate → ADP + L-aspartyl-4-phosphate  (system)
   Genes: CKW01_RS12655 or CKW01_RS17980
   Rhea 23779; KEGG R00480

2. aspartate semialdehyde dehydrogenase;aspartate-beta-semialdehyde dehydrogenase;aspartate-semialdehyde dehydrogenase (ASPARTATE-SEMIALDEHYDE-DEHYDROGENASE-RXN), EC 1.2.1.11
   L-aspartate 4-semialdehyde + NADP+ + phosphate ⇌ L-aspartyl-4-phosphate + NADPH + H+  (system)
   Genes: CKW01_RS14595
   Rhea 24287; KEGG R02291

3. carboxyspermidine dehydrogenase (RXN-11566), EC 1.5.1.43
   L-aspartate 4-semialdehyde + NADPH + H+ + putrescine → carboxyspermidine + NADP+ + H2O  (system)
   Genes: CKW01_RS08265
   Rhea 34114; KEGG R09079

4. carboxyspermidine decarboxylase (RXN-11564)
   carboxyspermidine + H+ → CO2 + spermidine  (system)
   Genes: nspC
   Evidence: PMID 20534592
   Rhea 34096; KEGG R09081